One subsystem of 29466.0 (lanl/friendlyNets), a genome-scale metabolic model of Veillonella parvula: 7 reactions and 4 genes.
The model file names no subsystems; reactions are grouped by the subsystem or pathway that their identifiers have in BiGG, VMH, KEGG or MetaCyc, so a group may be only a fragment of its pathway.

reaction | equation | compartment | EC | gene rule | PMID
UDP-N-acetylmuramoyl-L-alanyl-D-glutamate:L-lysine gamma-ligase (ADP-forming) | L-Lysine + UDP-N-acetylmuramoyl-L-alanyl-D-glutamate + ATP → UDP-N-acetylmuramoyl-L-alanyl-D-glutamyl-L-lysine + ADP + Phosphate + H+ | cytosol | 6.3.2.7 | WP_039965004.1 | -
UDP-N-acetylmuramoyl-L-alanyl-D-glutamyl-L-lysine:alanyl-D-alanine | Ala-Ala + UDP-N-acetylmuramoyl-L-alanyl-gamma-D-glutamyl-L-lysine + ATP → ADP + Phosphate + H+ + UDPMurAc(oyl-L-Ala-D-gamma-Glu-L-Lys-D-Ala-D-Ala) | cytosol | 6.3.2.10 | WP_077708512.1 | -
UDPMurAc(oyl-L-Ala-D-gamma-Glu-L-Lys-D-Ala-D-Ala):undecaprenyl-phosphate phospho-N-acetylmuramoyl-pentapeptide-transferase | Undecaprenylphosphate + UDPMurAc(oyl-L-Ala-D-gamma-Glu-L-Lys-D-Ala-D-Ala) ⇌ MurAc(oyl-L-Ala-D-gamma-Glu-L-Lys-D-Ala-D-Ala)-diphospho- undecaprenol + UMP | cytosol | 2.7.8.13 | WP_008601232.1 | -
UDP-N-acetylmuramoyl-L-alanyl-gamma-D-glutamyl-meso-2,6-diaminopimeloyl-D-alanyl-D-alanine:undecaprenyl-phosphate phospho-N-acetylmuramoyl-pentapeptide-transferase | UDP-N-acetylmuramoyl-L-alanyl-D-glutamyl-6-carboxy-L-lysyl-D-alanyl- D-alanine + Undecaprenylphosphate ⇌ UMP + Undecaprenyl-diphospho-N-acetylmuramoyl-L-alanyl-D-glutamyl-meso-2-6-diaminopimeloyl-D-alanyl-D-alanine | cytosol | 2.7.8.13 | WP_008601232.1 | -
UDP-N-acetyl-D-glucosamine:undecaprenyl-diphospho-N-acetylmuramoyl-L-alanyl-gamma-D-glutamyl-meso-2,6-diaminopimeloyl-D-alanyl-D-alanine 4-beta-N-acetylglucosaminlytransferase | UDP-N-acetylglucosamine + Undecaprenyl-diphospho-N-acetylmuramoyl-L-alanyl-D-glutamyl-meso-2-6-diaminopimeloyl-D-alanyl-D-alanine ⇌ UDP + Undecaprenyl-diphospho-N-acetylmuramoyl--N-acetylglucosamine-L-ala-D-glu-meso-2-6-diaminopimeloyl-D-ala-D-ala | cytosol | 2.4.1.227 | WP_004696212.1 | -
UDP-N-acetyl-D-glucosamine:N-acetyl-alpha-D-muramyl(oyl-L-Ala-gamma-D-Glu-L-Lys-D-Ala-D-Ala)-diphosphoundecaprenol 4-beta-N-acetylglucosaminlytransferase | UDP-N-acetylglucosamine + MurAc(oyl-L-Ala-D-gamma-Glu-L-Lys-D-Ala-D-Ala)-diphospho- undecaprenol ⇌ Undecaprenyl-diphospho-N-acetylmuramoyl-(N-acetylglucosamine)-L-alanyl-gamma-D-glutamyl-L-lysyl-D-alanyl-D-alanine + UDP | cytosol | 2.4.1.227 | WP_004696212.1 | -
Undecaprenyl-diphosphate phosphohydrolase | H2O + Bactoprenyl diphosphate → Phosphate + 2 H+ + Undecaprenylphosphate | cytosol | 3.6.1.27 | - | -

Genes: WP_004696212.1, WP_008601232.1, WP_039965004.1, WP_077708512.1

Subsystem: Peptidoglycan biosynthesis